adipate biosynthesis in Phenylobacterium zucineum
Subsystem of Phenylobacterium-zucineum (paromita98/RECONSTRUCTION-OF-GENOME-SCALE-METABOLIC-MODEL), a genome-scale metabolic model of Phenylobacterium zucineum. It holds 44 reactions and 7 genes.

1. Succinate:CoA ligase (ADP-forming) (rxn00285_c0), EC 6.2.1.5
   ATP + CoA + Succinate ⇌ ADP + Phosphate + Succinyl-CoA  (cytosol)
   Genes: NC_011144_1_146943_148133 and NC_011144_1_148147_149016

2. Succinyl-CoA:acetyl-CoA C-acyltransferase (rxn00598_c0), EC 2.3.1.9, 2.3.1.16
   CoA + 3-Oxoadipyl-CoA → Acetyl-CoA + Succinyl-CoA  (cytosol)
   Genes: NC_011144_1_3651537_3652730 or NC_011144_1_438649_439815

3. (S)-3-Hydroxybutanoyl-CoA:NAD+ oxidoreductase (rxn01451_c0), EC 1.1.1.35
   NAD + (S)-3-Hydroxybutyryl-CoA ⇌ H+ + NADH + Acetoacetyl-CoA  (cytosol)
   Genes: NC_011144_1_3649523_3651433

4. Itaconate:CoA ligase (ADP-forming) (rxn01731_c0), EC 6.2.1.5
   H+ + ATP + CoA + Itaconate ⇌ ADP + Phosphate + Itaconyl-CoA  (cytosol)
   Genes: NC_011144_1_146943_148133 and NC_011144_1_148147_149016

5. 3-Hydroxypropionyl-CoA hydro-lyase (rxn02181_c0), EC 4.2.1.17
   3-Hydroxypropanoyl-CoA ⇌ H2O + Acrylyl-CoA  (cytosol)
   Genes: NC_011144_1_3649514_3651364

6. 3-Hydroxyisopentyl-CoA hydro-lyase (rxn02888_c0), EC 4.2.1.17
   3-Hydroxyisovaleryl-CoA ⇌ H+ + H2O + Dimethylacryloyl-CoA  (cytosol)
   Genes: NC_011144_1_3649514_3651364

7. (S)-3-Hydroxydodecanoyl-CoA hydro-lyase (rxn02911_c0), EC 4.2.1.17
   (S)-3-Hydroxydodecanoyl-CoA ⇌ H2O + (2E)-Dodecenoyl-CoA  (cytosol)
   Genes: NC_011144_1_3649514_3651364

8. (2S,3S)-3-Hydroxy-2-methylbutanoyl-CoA hydro-liase (rxn02934_c0), EC 4.2.1.17
   2-methyl-3-hydroxy-butyryl-CoA ⇌ H2O + Tiglyl-CoA  (cytosol)
   Genes: NC_011144_1_3649514_3651364

9. Enoyl-CoA-hydratase-1 (rxn13450_c0), EC 4.2.1.17
   H+ + H2O + Tiglyl-CoA ⇌ 3-Hydroxy-2-methyl-butyryl-CoA  (cytosol)
   Genes: NC_011144_1_3649514_3651364

10. (S)-3-Hydroxyisobutyryl-CoA hydro-lyase (rxn02949_c0), EC 4.2.1.17
   H2O + Methacrylyl-CoA ⇌ (S)-3-Hydroxyisobutyryl-CoA  (cytosol)
   Genes: NC_011144_1_3649514_3651364

11. (S)-3-Hydroxyhexadecanoyl-CoA:NAD+ oxidoreductase (rxn03239_c0), EC 1.1.1.35
   NAD + (S)-3-Hydroxyhexadecanoyl-CoA ⇌ H+ + NADH + 3-Oxopalmitoyl-CoA  (cytosol)
   Genes: NC_011144_1_3649523_3651433

12. (S)-3-Hydroxyhexadecanoyl-CoA hydro-lyase (rxn03240_c0), EC 4.2.1.17
   (S)-3-Hydroxyhexadecanoyl-CoA ⇌ H2O + (2E)-Hexadecenoyl-CoA  (cytosol)
   Genes: NC_011144_1_3649514_3651364

13. (S)-3-Hydroxydodecanoyl-CoA:NAD+ oxidoreductase (rxn03242_c0), EC 1.1.1.35
   NAD + (S)-3-Hydroxydodecanoyl-CoA ⇌ H+ + NADH + 3-Oxododecanoyl-CoA  (cytosol)
   Genes: NC_011144_1_3649523_3651433

14. (S)-Hydroxydecanoyl-CoA:NAD+ oxidoreductase (rxn03244_c0), EC 1.1.1.35
   NAD + (S)-Hydroxydecanoyl-CoA ⇌ H+ + NADH + 3-Oxodecanoyl-CoA  (cytosol)
   Genes: NC_011144_1_3649523_3651433

15. (S)-Hydroxydecanoyl-CoA hydro-lyase (rxn03245_c0), EC 4.2.1.17
   (S)-Hydroxydecanoyl-CoA ⇌ H2O + (2E)-Decenoyl-CoA  (cytosol)
   Genes: NC_011144_1_3649514_3651364

16. (S)-Hydroxyoctanoyl-CoA:NAD+ oxidoreductase (rxn03246_c0), EC 1.1.1.35
   NAD + (S)-Hydroxyoctanoyl-CoA ⇌ H+ + NADH + 3-Oxooctanoyl-CoA  (cytosol)
   Genes: NC_011144_1_3649523_3651433

17. (S)-Hydroxyoctanoyl-CoA hydro-lyase (rxn03247_c0), EC 4.2.1.17
   (S)-Hydroxyoctanoyl-CoA ⇌ H2O + (2E)-Octenoyl-CoA  (cytosol)
   Genes: NC_011144_1_3649514_3651364

18. (S)-Hydroxyhexanoyl-CoA:NAD+ oxidoreductase (rxn03249_c0), EC 1.1.1.35
   NAD + (S)-Hydroxyhexanoyl-CoA ⇌ H+ + NADH + 3-Oxohexanoyl-CoA  (cytosol)
   Genes: NC_011144_1_3649523_3651433

19. (S)-Hydroxyhexanoyl-CoA hydro-lyase (rxn03250_c0), EC 4.2.1.17
   (S)-Hydroxyhexanoyl-CoA ⇌ H2O + (2E)-Hexenoyl-CoA  (cytosol)
   Genes: NC_011144_1_3649514_3651364

20. 3alpha,7alpha,24-trihydroxy-5beta-cholestanoyl-CoA:NAD+ oxidoreductase (rxn03287_c0), EC 1.1.1.35
   NAD + 3alpha,7alpha,24-Trihydroxy-5beta-cholestanoyl-CoA ⇌ H+ + NADH + 3alpha,7alpha-Dihydroxy-5beta-24-oxocholestanoyl-CoA  (cytosol)
   Genes: NC_011144_1_3649523_3651433

21. 3alpha,7alpha,12alpha,24-tetrahydroxy-5beta-cholestanoyl-CoA:NAD+ oxidoreductase (rxn03289_c0), EC 1.1.1.35
   NAD + 3alpha,7alpha,12alpha,24-Tetrahydroxy-5beta-cholestanoyl-CoA ⇌ H+ + NADH + 3alpha,7alpha,12alpha-Trihydroxy-5beta-24-oxocholestanoyl-CoA  (cytosol)
   Genes: NC_011144_1_3649523_3651433

22. 3alpha,7alpha,12alpha,24-tetrahydroxy-5beta-cholestanoyl-CoA:NAD+ oxidoreductase (rxn15495_c0), EC 1.1.1.35
   NAD + (24R,25R)-3alpha,7alpha,12alpha,24-Tetrahydroxy-5beta-cholestan-26- oyl-CoA ⇌ H+ + NADH + 3alpha,7alpha,12alpha-Trihydroxy-5beta-24-oxocholestanoyl-CoA  (cytosol)
   Genes: NC_011144_1_3649523_3651433

23. (3S)-3-Hydroxyacyl-CoA:NAD+ oxidoreductase (rxn03860_c0), EC 1.1.1.35
   NAD + (Hydroxymethylphenyl)succinyl-CoA ⇌ H+ + NADH + Benzoylsuccinyl-CoA  (cytosol)
   Genes: NC_011144_1_3649523_3651433

24. cis-2-Methyl-5-isopropylhexa-2,5-dienoyl-CoA hydro-lyase (rxn04274_c0), EC 4.2.1.17
   H2O + cis-2-Methyl-5-isopropylhexa-2,5-dienoyl-CoA ⇌ 3-Hydroxy-2,6-dimethyl-5-methylene-heptanoyl-CoA  (cytosol)
   Genes: NC_011144_1_3649514_3651364

25. trans-2-Methyl-5-isopropylhexa-2,5-dienoyl-CoA hydro-lyase (rxn04275_c0), EC 4.2.1.17
   H2O + trans-2-Methyl-5-isopropylhexa-2,5-dienoyl-CoA ⇌ 3-Hydroxy-2,6-dimethyl-5-methylene-heptanoyl-CoA  (cytosol)
   Genes: NC_011144_1_3649514_3651364

26. (S)-3-hydroxyacyl-CoA:NAD+ oxidoreductase (rxn04750_c0), EC 1.1.1.35
   H+ + NADH + 3-Oxoadipyl-CoA → NAD + (3S)-3-Hydroxyadipyl-CoA  (cytosol)
   Genes: NC_011144_1_3649523_3651433

27. (3S)-3-hydroxyacyl-CoA hydro-lyase (rxn04751_c0), EC 4.2.1.17
   H2O + 5-Carboxy-2-pentenoyl-CoA ⇌ H+ + (3S)-3-Hydroxyadipyl-CoA  (cytosol)
   Genes: NC_011144_1_3649514_3651364

28. (3S)-3-Hydroxyacyl-CoA:NAD+ oxidoreductase (rxn06037_c0), EC 1.1.1.35
   NAD + (S)-3-Hydroxyacyl-CoA ⇌ H+ + NADH + 3-Oxoacyl-CoA  (cytosol)
   Genes: NC_011144_1_3649523_3651433

29. (3S)-3-Hydroxyacyl-CoA hydro-lyase (rxn06216_c0), EC 4.2.1.17
   (S)-3-Hydroxyacyl-CoA ⇌ H2O + trans-2-Enoyl-CoA  (cytosol)
   Genes: NC_011144_1_3649514_3651364

30. (3R)-3-Hydroxyacyl-CoA hydro-lyase (rxn06347_c0), EC 4.2.1.17
   (R)-3-Hydroxyacyl-CoA ⇌ H2O + cis-2,3-Dehydroacyl-CoA  (cytosol)
   Genes: NC_011144_1_3649514_3651364

31. (S)-3-Hydroxytetradecanoyl-CoA:NAD+ oxidoreductase (rxn06777_c0), EC 1.1.1.35
   H+ + NADH + 3-Oxotetradecanoyl-CoA → NAD + (S)-3-Hydroxytetradecanoyl-CoA  (cytosol)
   Genes: NC_011144_1_3649523_3651433

32. (S)-3-Hydroxytetradecanoyl-CoA hydro-lyase (rxn03241_c0), EC 4.2.1.17
   (S)-3-Hydroxytetradecanoyl-CoA ⇌ H2O + (2E)-Tetradecenoyl-CoA  (cytosol)
   Genes: NC_011144_1_3649514_3651364

33. rxn07679 (rxn07679_c0), EC 4.2.1.17
   3-Hydroxy-OPC8-CoA ⇌ H2O + trans-2-Enoyl-OPC8-CoA  (cytosol)
   Genes: NC_011144_1_3649514_3651364

34. rxn07680 (rxn07680_c0), EC 1.1.1.35
   NAD + 3-Hydroxy-OPC8-CoA ⇌ H+ + NADH + 3-Oxo-OPC8-CoA  (cytosol)
   Genes: NC_011144_1_3649523_3651433

35. rxn07683 (rxn07683_c0), EC 4.2.1.17
   3-Hydroxy-OPC6-CoA ⇌ H2O + trans-2-Enoyl-OPC6-CoA  (cytosol)
   Genes: NC_011144_1_3649514_3651364

36. rxn07684 (rxn07684_c0), EC 1.1.1.35
   NAD + 3-Hydroxy-OPC6-CoA ⇌ H+ + NADH + 3-Oxo-OPC6-CoA  (cytosol)
   Genes: NC_011144_1_3649523_3651433

37. rxn07687 (rxn07687_c0), EC 4.2.1.17
   3-Hydroxy-OPC4-CoA ⇌ H2O + trans-2-Enoyl-OPC4-CoA  (cytosol)
   Genes: NC_011144_1_3649514_3651364

38. rxn07688 (rxn07688_c0), EC 1.1.1.35
   NAD + 3-Hydroxy-OPC4-CoA ⇌ H+ + NADH + 3-Oxo-OPC4-CoA  (cytosol)
   Genes: NC_011144_1_3649523_3651433

39. 3-hydroxy-5-methylhex-4-enoyl-CoA hydro-lyase (rxn07882_c0), EC 4.2.1.17
   H2O + (2E)-5-Methylhexa-2,4-dienoyl-CoA ⇌ 3-Hydroxy-5-methylhex-4-enoyl-CoA  (cytosol)
   Genes: NC_011144_1_3649514_3651364

40. 3-hydroxy-5-methylhex-4-enoyl-CoA:NAD+ oxidoreductase (rxn07883_c0), EC 1.1.1.35
   NAD + 3-Hydroxy-5-methylhex-4-enoyl-CoA ⇌ H+ + NADH + 5-Methyl-3-oxo-4-hexenoyl-CoA  (cytosol)
   Genes: NC_011144_1_3649523_3651433

41. 3-hydroxyacyl-CoA dehydratase (3-hydroxyoctadecanoyl-CoA) (rxn08413_c0), EC 4.2.1.17
   (S)-3-Hydroxyoctadecanoyl-CoA ⇌ H2O + (2E)-Octadecenoyl-CoA  (cytosol)
   Genes: NC_011144_1_3649514_3651364

42. 3-hydroxyacyl-CoA dehydrogenase (3-oxooctadecanoyl-CoA) (rxn08700_c0), EC 1.1.1.35
   NAD + (S)-3-Hydroxyoctadecanoyl-CoA → H+ + NADH + 3-Oxostearoyl-CoA  (cytosol)
   Genes: NC_011144_1_3649523_3651433

43. Enoyl-CoA hydratase (rxn11152_c0), EC 4.2.1.17
   H+ + H2O + Methacrylyl-CoA ⇌ 3-Hydroxyisobutyryl-CoA  (cytosol)
   Genes: NC_011144_1_3649514_3651364

44. 3-Hydroxy-2-methylpropanoate:NAD+ oxidoreductase (rxn15510_c0), EC 1.1.1.35
   NAD + (2R)-3-hydroxy-2-methylpropanoate ⇌ H+ + NADH + (2S)-2-methyl-3-oxopropanoate  (cytosol)
   Genes: NC_011144_1_3649523_3651433 or NC_011144_1_1883576_1882701